Path2Models BMID000000140494: Zeatin biosynthesis
Organism: Marivirga tractuosa (strain ATCC 23168 / DSM 4126 / NBRC 15989 / NCIMB 1408 / VKM B-1430 / H-43)
1 reaction and 1 gene.
The model assigns no subsystems; reactions are grouped by the KEGG pathway of their KEGG reaction, so a group may be only a fragment of its pathway. Arrows are two-way because the pipeline did not curate directions.

1. delta2-isopentenyl-diphosphate:tRNA isopentenyltransferase (MNXR59223_i), EC 2.5.1.75, 2.5.1.8
   Dimethylallyl diphosphate + polynucleotide <-> diphosphate(3-) + tRNA containing 6-isopentenyladenosine  (intracellular)
   Genes: Ftrac_0829
   KEGG R01122